Transport reactions in Homo sapiens (part 1 of 21)
Subsystem of blankName (saracardoso/Metabolic_Models), a genome-scale metabolic model of Homo sapiens. It holds 4034 reactions and 586 genes.

reaction | equation | compartment | EC | gene rule | PMID
MAR07294 | glucosyl-(alpha-D-mannosyl)6-beta-D-mannosyl-diacetylchitobiosyl-L-asparagine (protein) [endoplasmic reticulum] -> glucosyl-(alpha-D-mannosyl)6-beta-D-mannosyl-diacetylchitobiosyl-L-asparagine (protein) [Golgi apparatus] | several | - | - | -
MAR07295 | (alpha-D-Glucosyl)3-(alpha-D-mannosyl)8-beta-D-mannosyl-diacetylchitobiosyl-L-asparagine (protein) [endoplasmic reticulum] -> (alpha-D-Glucosyl)3-(alpha-D-mannosyl)8-beta-D-mannosyl-diacetylchitobiosyl-L-asparagine (protein) [Golgi apparatus] | several | - | - | - Closed in the default model.
MAR07296 | (alpha-D-Glucosyl)2-(alpha-D-mannosyl)8-beta-D-mannosyl-diacetylchitobiosyl-L-asparagine (protein) [endoplasmic reticulum] -> (alpha-D-Glucosyl)2-(alpha-D-mannosyl)8-beta-D-mannosyl-diacetylchitobiosyl-L-asparagine (protein) [Golgi apparatus] | several | - | - | - Closed in the default model.
MAR07297 | (alpha-D-Glucosyl)-(alpha-D-mannosyl)8-beta-D-mannosyl-diacetylchitobiosyl-L-asparagine (protein) [endoplasmic reticulum] -> (alpha-D-Glucosyl)-(alpha-D-mannosyl)8-beta-D-mannosyl-diacetylchitobiosyl-L-asparagine (protein) [Golgi apparatus] | several | - | - | - Closed in the default model.
MAR07298 | glucosyl-(alpha-D-mannosyl)7-beta-D-mannosyl-diacetylchitobiosyl-L-asparagine, isoform B (protein) [endoplasmic reticulum] -> glucosyl-(alpha-D-mannosyl)7-beta-D-mannosyl-diacetylchitobiosyl-L-asparagine, isoform B (protein) [Golgi apparatus] | several | - | - | - Closed in the default model.
MAR07299 | glucosyl-(alpha-D-mannosyl)7-beta-D-mannosyl-diacetylchitobiosyl-L-asparagine, isoform C (protein) [endoplasmic reticulum] -> glucosyl-(alpha-D-mannosyl)7-beta-D-mannosyl-diacetylchitobiosyl-L-asparagine, isoform C (protein) [Golgi apparatus] | several | - | - | - Closed in the default model.
MAR07300 | (alpha-D-mannosyl)7-beta-D-mannosyl-diacetylchitobiosyl-L-asparagine, isoform B (protein) [endoplasmic reticulum] -> (alpha-D-mannosyl)7-beta-D-mannosyl-diacetylchitobiosyl-L-asparagine, isoform B (protein) [Golgi apparatus] | several | - | - | - Closed in the default model.
MAR02514 | (4Z,7Z,10Z,13Z,16Z,19Z)-docosahexaenoyl-CoA [cytosol] <-> (4Z,7Z,10Z,13Z,16Z,19Z)-docosahexaenoyl-CoA [peroxisome] | several | - | - | -
MAR02412 | (4Z,7Z,10Z,13Z,16Z)-docosapentaenoyl-CoA [cytosol] <-> (4Z,7Z,10Z,13Z,16Z)-docosapentaenoyl-CoA [peroxisome] | several | - | - | -
MAR03106 | acetyl-CoA [cytosol] <-> acetyl-CoA [peroxisome] | several | - | - | -
MAR03481 | phytanoyl-CoA [cytosol] <-> phytanoyl-CoA [peroxisome] | several | - | SCP2 | -
MAR03517 | 4(R),8-dimethyl-nonanoyl-CoA [cytosol] <-> 4(R),8-dimethyl-nonanoyl-CoA [peroxisome] | several | - | - | -
MAR01619 | 3alpha,7alpha,12alpha-trihydroxy-5beta-cholestanate [cytosol] -> 3alpha,7alpha,12alpha-trihydroxy-5beta-cholestanate [endoplasmic reticulum] | several | 6.2.1.7 | SLC27A5 or SLC27A2 | 12543708 Closed in the default model.
MAR01620 | 3alpha,7alpha,12alpha-trihydroxy-5beta-cholestanate [cytosol] <-> 3alpha,7alpha,12alpha-trihydroxy-5beta-cholestanate [mitochondria] | several | 6.2.1.7 | SLC27A5 or SLC27A2 | 12543708
Lipid, Flip-Flop Intracellular Transport | 3alpha,7alpha,12alpha-trihydroxy-5beta-cholestanate [mitochondria] -> 3alpha,7alpha,12alpha-trihydroxy-5beta-cholestanate [peroxisome] | several | 2.3.1.21 | - | 12840657 Closed in the default model.
MAR01622 | 3alpha,7alpha,12alpha-trihydroxy-5beta-cholestanate [cytosol] + ATP [cytosol] + H2O [cytosol] -> 3alpha,7alpha,12alpha-trihydroxy-5beta-cholestanate [peroxisome] + ADP [cytosol] + H+ [cytosol] + Pi [cytosol] | several | - | ABCD3 | 17173541 Closed in the default model.
MAR01623 | 3alpha,7alpha,12alpha-trihydroxy-5beta-cholestanate [cytosol] -> 3alpha,7alpha,12alpha-trihydroxy-5beta-cholestanate [peroxisome] | several | - | - | - Closed in the default model.
MAR01629 | 25(R)THCA-CoA [cytosol] <-> 25(R)THCA-CoA [peroxisome] | several | 1.14.13.95 | CYP8B1 | 12543708
MAR01630 | 25(R)THCA-CoA [cytosol] <-> 25(R)THCA-CoA [mitochondria] | several | 1.14.13.95 | CYP8B1 | 12543708
MAR01631 | 25(R)THCA-CoA [cytosol] -> 25(R)THCA-CoA [endoplasmic reticulum] | several | 1.14.13.95 | CYP8B1 | 12543708 Closed in the default model.
Postulated Transport Reaction | 25(R)THCA-CoA [endoplasmic reticulum] + ATP [endoplasmic reticulum] + H2O [endoplasmic reticulum] -> 25(R)THCA-CoA [peroxisome] + ADP [endoplasmic reticulum] + H+ [endoplasmic reticulum] + Pi [endoplasmic reticulum] | several | - | - | 12543708, 17034878 Closed in the default model.
MAR01665 | cholate [peroxisome] -> cholate [cytosol] | several | 6.2.1.7 | SLC27A5 or SLC27A2 | 12543708 Closed in the default model.
MAR01850 | cholate [cytosol] -> cholate [endoplasmic reticulum] | several | - | - | 15975683 Closed in the default model.
MAR08658 | ATP [cytosol] + cholate [cytosol] + H2O [cytosol] -> ADP [cytosol] + cholate [extracellular] + H+ [cytosol] + Pi [cytosol] | several | - | ABCB11 or ABCC3 | - Closed in the default model.
MAR08659 | cholate [extracellular] + HCO3- [cytosol] -> cholate [cytosol] + HCO3- [extracellular] | several | - | SLCO1A2 or SLCO1B3 or SLCO1B1 | - Closed in the default model.
MAR01901 | glutathionyl-leukotriene C4 [cytosol] + HCO3- [cytosol] + serotonin [extracellular] <-> glutathionyl-leukotriene C4 [extracellular] + HCO3- [extracellular] + serotonin [cytosol] | several | - | SLC7A9 or SLCO1A2 or SLCO1B3 | 14579113
MAR06068 | glutathionyl-leukotriene C4 [cytosol] + HCO3- [cytosol] + lithocholate [extracellular] <-> glutathionyl-leukotriene C4 [extracellular] + HCO3- [extracellular] + lithocholate [cytosol] | several | - | SLCO1A2 and SLCO1B3 | 11076394, 11076396, 14579113
MAR06074 | glutathionyl-leukotriene C4 [cytosol] + glycolithocholate [extracellular] + HCO3- [cytosol] <-> glutathionyl-leukotriene C4 [extracellular] + glycolithocholate [cytosol] + HCO3- [extracellular] | several | - | SLCO1A2 and SLCO1B3 | 11076394, 11076396, 14579113
MAR06130 | estrone 3-sulfate [extracellular] + glutathionyl-leukotriene C4 [cytosol] + HCO3- [cytosol] <-> estrone 3-sulfate [cytosol] + glutathionyl-leukotriene C4 [extracellular] + HCO3- [extracellular] | several | - | SLCO1B1 | 14579113, 11076396
MAR07944 | estrone 3-sulfate [cytosol] -> estrone 3-sulfate [endoplasmic reticulum] | several | - | - | - Closed in the default model.
Estrone-Sulphate Transport by ABCa11 | ATP [cytosol] + estrone 3-sulfate [cytosol] + H2O [cytosol] -> ADP [cytosol] + estrone 3-sulfate [extracellular] + H+ [cytosol] + Pi [cytosol] | several | - | ABCC11 | - Closed in the default model.
MAR06129 | estrone 3-sulfate [extracellular] + HCO3- [cytosol] -> estrone 3-sulfate [cytosol] + HCO3- [extracellular] | several | - | SLCO1A2 or SLCO4A1 or SLCO1B3 or SLCO1B1 or SLCO2B1 or SLCO1C1 or SLCO3A1 | - Closed in the default model.
MAR01908 | dopamine [extracellular] + HCO3- [cytosol] + S-glutathionyl-2-4-dinitrobenzene [cytosol] <-> dopamine [cytosol] + HCO3- [extracellular] + S-glutathionyl-2-4-dinitrobenzene [extracellular] | several | - | SLC7A9 or SLCO1A2 or SLCO1B3 | 14579113
MAR06732 | dopamine [cytosol] -> dopamine [extracellular] | several | - | SLC22A2 or SLC22A3 or SLC29A4 or SLC22A1 | 12883891 Closed in the default model.
MAR01907 | dopamine [extracellular] + glutathionyl-leukotriene C4 [cytosol] + HCO3- [cytosol] -> dopamine [cytosol] + glutathionyl-leukotriene C4 [extracellular] + HCO3- [extracellular] | several | - | SLC7A9 or SLCO1A2 or SLCO1B3 | 14579113 Closed in the default model.
MAR07636 | 2 ATP [cytosol] + 3 dopamine [cytosol] + 2 H2O [cytosol] -> 2 ADP [cytosol] + 3 dopamine [extracellular] + 2 H+ [cytosol] + 2 Pi [cytosol] | several | - | SLC18A1 or SLC18A2 | - Closed in the default model.
MAR01909 | dopamine [extracellular] + HCO3- [cytosol] + S-glutathionyl-ethacrynic acid [cytosol] -> dopamine [cytosol] + HCO3- [extracellular] + S-glutathionyl-ethacrynic acid [extracellular] | several | - | SLC7A9 or SLCO1A2 or SLCO1B3 | 14579113 Closed in the default model.
Secretion of Dopamine via Secretory Vesicle (ATP Driven) | ATP [cytosol] + dopamine [cytosol] + H2O [cytosol] -> ADP [cytosol] + dopamine [extracellular] + H+ [cytosol] + Pi [cytosol] | several | 2.1.1.6 | SLC18A1 or SLC18A2 | 12827358, 15383652 Closed in the default model.
MAR06217 | dopamine [extracellular] + GSH [cytosol] + HCO3- [cytosol] -> dopamine [cytosol] + GSH [extracellular] + HCO3- [extracellular] | several | - | SLCO1A2 and SLCO1B3 | 14579113 Closed in the default model.
MAR06060 | GSH [cytosol] + HCO3- [cytosol] + lithocholate [extracellular] <-> GSH [extracellular] + HCO3- [extracellular] + lithocholate [cytosol] | several | - | SLCO1A2 and SLCO1B3 | 11076394, 11076396, 14579113
MAR06095 | bilirubin [extracellular] + GSH [cytosol] + HCO3- [cytosol] <-> bilirubin [cytosol] + GSH [extracellular] + HCO3- [extracellular] | several | - | SLCO1A2 and SLCO1B3 | 11076394, 11076396, 14579113
MAR04765 | bilirubin [cytosol] <-> bilirubin [endoplasmic reticulum] | several | - | - | 12883891, 12856180, 11023036, 1554704, 18021224, 4553030, 793184, 8725559, 8781017, 12739169
MAR05004 | bilirubin [cytosol] + Na+ [cytosol] -> bilirubin [endoplasmic reticulum] + Na+ [endoplasmic reticulum] | several | - | CP | 11023036, 1554704, 18021224, 4553030, 8725559 Closed in the default model.
MAR06220 | 20-hydroxy-arachidonate [cytosol] + GSH [extracellular] + HCO3- [extracellular] -> 20-hydroxy-arachidonate [extracellular] + GSH [cytosol] + HCO3- [cytosol] | several | - | SLCO2A1 | 11076394, 11076396, 14579113 Closed in the default model.
MAR08771 | ATP [cytosol] + GSH [cytosol] + H2O [cytosol] -> ADP [cytosol] + GSH [mitochondria] + H+ [cytosol] + Pi [cytosol] | several | - | - | - Closed in the default model.
MAR06391 | AKG [cytosol] + GSH [mitochondria] <-> AKG [mitochondria] + GSH [cytosol] | several | - | SLC25A11 | 15845418
MAR04237 | 2-oxoadipate [cytosol] + AKG [mitochondria] -> 2-oxoadipate [mitochondria] + AKG [cytosol] | several | - | SLC25A21 | 14598172 Closed in the default model.
MAR06014 | AKG [cytosol] + pyruvate [extracellular] -> AKG [extracellular] + pyruvate [cytosol] | several | - | SLC16A8 or SLC16A6 or SLC16A7 or SLC16A3 or SLC16A1 or SLC16A4 or SLC16A5 | 12739169 Closed in the default model.
MAR04933 | AKG [extracellular] + Na+ [extracellular] -> AKG [cytosol] + Na+ [cytosol] | several | - | SLC25A19 | 11287335, 11327718
MAR06022 | acetate [extracellular] + AKG [cytosol] -> acetate [cytosol] + AKG [extracellular] | several | - | SLC16A8 or SLC16A6 or SLC16A7 or SLC16A3 or SLC16A1 or SLC16A4 or SLC16A5 | 12739169 Closed in the default model.
MAR06001 | acetate [cytosol] + acetoacetate [extracellular] <-> acetate [extracellular] + acetoacetate [cytosol] | several | - | SLC16A8 or SLC16A6 or SLC16A7 or SLC16A3 or SLC16A1 or SLC16A4 or SLC16A5 | 12739169
MAR04934 | acetate [extracellular] + Na+ [extracellular] -> acetate [cytosol] + Na+ [cytosol] | several | - | - | 12107270, 12739169, 12829793, 17245649, 18375207, 8476015, 8557697, 9786900 Closed in the default model.
MAR06015 | acetate [cytosol] + pyruvate [extracellular] <-> acetate [extracellular] + pyruvate [cytosol] | several | - | SLC16A8 or SLC16A6 or SLC16A7 or SLC16A3 or SLC16A1 or SLC16A4 or SLC16A5 | 12739169
MAR04935 | acetate [extracellular] + H+ [extracellular] -> acetate [cytosol] + H+ [cytosol] | several | - | SLC16A8 or SLC16A6 or SLC16A7 or SLC16A3 or SLC16A1 or SLC16A4 or SLC16A5 | 12107270, 12739169, 12829793, 17173541, 17245649, 18305372, 18375207, 8476015, 8557697, 9651205, 9786900 Closed in the default model.
MAR06031 | acetate [cytosol] + formate [extracellular] -> acetate [extracellular] + formate [cytosol] | several | - | SLC16A8 or SLC16A6 or SLC16A7 or SLC16A3 or SLC16A1 or SLC16A4 or SLC16A5 | 12739169 Closed in the default model.
MAR06008 | 2-hydroxybutyrate [cytosol] + acetate [extracellular] -> 2-hydroxybutyrate [extracellular] + acetate [cytosol] | several | - | SLC16A8 or SLC16A6 or SLC16A7 or SLC16A3 or SLC16A1 or SLC16A4 or SLC16A5 | 12739169 Closed in the default model.
MAR06013 | 2-hydroxybutyrate [cytosol] + retinoate [extracellular] <-> 2-hydroxybutyrate [extracellular] + retinoate [cytosol] | several | - | SLC16A8 or SLC16A6 or SLC16A7 or SLC16A3 or SLC16A1 or SLC16A4 or SLC16A5 | 12739169
MAR06054 | (R)-3-hydroxybutanoate [cytosol] + 2-hydroxybutyrate [extracellular] -> (R)-3-hydroxybutanoate [extracellular] + 2-hydroxybutyrate [cytosol] | several | - | SLC16A8 or SLC16A6 or SLC16A7 or SLC16A3 or SLC16A1 or SLC16A4 or SLC16A5 | 12739169 Closed in the default model.
MAR05018 | (R)-3-hydroxybutanoate [extracellular] + H+ [extracellular] -> (R)-3-hydroxybutanoate [cytosol] + H+ [cytosol] | several | - | SLC16A8 or SLC16A6 or SLC16A7 or SLC16A3 or SLC16A1 or SLC16A4 or SLC16A5 | 12739169, 18305372 Closed in the default model.
MAR06021 | (R)-3-hydroxybutanoate [cytosol] + pyruvate [extracellular] -> (R)-3-hydroxybutanoate [extracellular] + pyruvate [cytosol] | several | - | SLC16A8 or SLC16A6 or SLC16A7 or SLC16A3 or SLC16A1 or SLC16A4 or SLC16A5 | 12739169 Closed in the default model.
MAR06050 | (R)-3-hydroxybutanoate [cytosol] + L-lactate [extracellular] <-> (R)-3-hydroxybutanoate [extracellular] + L-lactate [cytosol] | several | - | SLC16A8 or SLC16A6 or SLC16A7 or SLC16A3 or SLC16A1 or SLC16A4 or SLC16A5 | 12739169
MAR06004 | acetoacetate [extracellular] + L-lactate [cytosol] -> acetoacetate [cytosol] + L-lactate [extracellular] | several | - | SLC16A8 or SLC16A6 or SLC16A7 or SLC16A3 or SLC16A1 or SLC16A4 or SLC16A5 | 12739169 Closed in the default model.
MAR06000 | acetoacetate [cytosol] + pyruvate [extracellular] -> acetoacetate [extracellular] + pyruvate [cytosol] | several | - | SLC16A8 or SLC16A6 or SLC16A7 or SLC16A3 or SLC16A1 or SLC16A4 or SLC16A5 | 12739169 Closed in the default model.
MAR04976 | acetoacetate [extracellular] + H+ [extracellular] -> acetoacetate [cytosol] + H+ [cytosol] | several | - | SLC16A8 or SLC16A6 or SLC16A7 or SLC16A3 or SLC16A1 or SLC16A4 or SLC16A5 | 12107270, 12739169, 12829793, 17173541, 17245649, 18305372, 18375207, 8476015, 8557697, 9786900 Closed in the default model.
MAR06002 | acetoacetate [cytosol] + formate [extracellular] -> acetoacetate [extracellular] + formate [cytosol] | several | - | SLC16A8 or SLC16A6 or SLC16A7 or SLC16A3 or SLC16A1 or SLC16A4 or SLC16A5 | 12739169 Closed in the default model.
MAR06006 | 2-hydroxybutyrate [cytosol] + acetoacetate [extracellular] -> 2-hydroxybutyrate [extracellular] + acetoacetate [cytosol] | several | - | SLC16A8 or SLC16A6 or SLC16A7 or SLC16A3 or SLC16A1 or SLC16A4 or SLC16A5 | 12739169 Closed in the default model.
MAR08075 | 2-hydroxybutyrate [extracellular] + H+ [extracellular] -> 2-hydroxybutyrate [cytosol] + H+ [cytosol] | several | - | SLC16A7 or SLC16A3 or SLC16A1 | -
MAR06007 | 2-hydroxybutyrate [cytosol] + pyruvate [extracellular] -> 2-hydroxybutyrate [extracellular] + pyruvate [cytosol] | several | - | SLC16A8 or SLC16A6 or SLC16A7 or SLC16A3 or SLC16A1 or SLC16A4 or SLC16A5 | 12739169 Closed in the default model.
MAR06016 | formate [cytosol] + pyruvate [extracellular] <-> formate [extracellular] + pyruvate [cytosol] | several | - | SLC16A8 or SLC16A6 or SLC16A7 or SLC16A3 or SLC16A1 or SLC16A4 or SLC16A5 | 12739169
MAR06009 | 2-hydroxybutyrate [cytosol] + formate [extracellular] -> 2-hydroxybutyrate [extracellular] + formate [cytosol] | several | - | SLC16A8 or SLC16A6 or SLC16A7 or SLC16A3 or SLC16A1 or SLC16A4 or SLC16A5 | 12739169 Closed in the default model.
MAR06037 | formate [cytosol] + propanoate [extracellular] -> formate [extracellular] + propanoate [cytosol] | several | - | SLC16A8 or SLC16A6 or SLC16A7 or SLC16A3 or SLC16A1 or SLC16A4 or SLC16A5 | 12739169 Closed in the default model.
MAR06023 | AKG [cytosol] + formate [extracellular] -> AKG [extracellular] + formate [cytosol] | several | - | SLC16A8 or SLC16A6 or SLC16A7 or SLC16A3 or SLC16A1 or SLC16A4 or SLC16A5 | 12739169 Closed in the default model.
MAR05992 | AKG [extracellular] + 3 Na+ [extracellular] -> AKG [cytosol] + 3 Na+ [cytosol] | several | - | SLC13A3 | 12739168, 12915942 Closed in the default model.
MAR06024 | AKG [cytosol] + propanoate [extracellular] -> AKG [extracellular] + propanoate [cytosol] | several | - | SLC16A8 or SLC16A6 or SLC16A7 or SLC16A3 or SLC16A1 or SLC16A4 or SLC16A5 | 12739169 Closed in the default model.
MAR06029 | (R)-3-hydroxybutanoate [cytosol] + AKG [extracellular] -> (R)-3-hydroxybutanoate [extracellular] + AKG [cytosol] | several | - | SLC16A8 or SLC16A6 or SLC16A7 or SLC16A3 or SLC16A1 or SLC16A4 or SLC16A5 | 12739169 Closed in the default model.
MAR06025 | acetoacetate [extracellular] + AKG [cytosol] -> acetoacetate [cytosol] + AKG [extracellular] | several | - | SLC16A8 or SLC16A6 or SLC16A7 or SLC16A3 or SLC16A1 or SLC16A4 or SLC16A5 | 12739169 Closed in the default model.
MAR06003 | acetoacetate [cytosol] + propanoate [extracellular] -> acetoacetate [extracellular] + propanoate [cytosol] | several | - | SLC16A8 or SLC16A6 or SLC16A7 or SLC16A3 or SLC16A1 or SLC16A4 or SLC16A5 | 12739169 Closed in the default model.
MAR06047 | (R)-3-hydroxybutanoate [cytosol] + acetoacetate [extracellular] -> (R)-3-hydroxybutanoate [extracellular] + acetoacetate [cytosol] | several | - | SLC16A8 or SLC16A6 or SLC16A7 or SLC16A3 or SLC16A1 or SLC16A4 or SLC16A5 | 12739169 Closed in the default model.
MAR06005 | acetoacetate [cytosol] + retinoate [extracellular] -> acetoacetate [extracellular] + retinoate [cytosol] | several | - | SLC16A8 or SLC16A6 or SLC16A7 or SLC16A3 or SLC16A1 or SLC16A4 or SLC16A5 | 12739169 Closed in the default model.
MAR06040 | formate [cytosol] + retinoate [extracellular] <-> formate [extracellular] + retinoate [cytosol] | several | - | SLC16A8 or SLC16A6 or SLC16A7 or SLC16A3 or SLC16A1 or SLC16A4 or SLC16A5 | 12739169
MAR06038 | formate [extracellular] + L-lactate [cytosol] -> formate [cytosol] + L-lactate [extracellular] | several | - | SLC16A8 or SLC16A6 or SLC16A7 or SLC16A3 or SLC16A1 or SLC16A4 or SLC16A5 | 12739169 Closed in the default model.
MAR06529 | chloride [extracellular] + 2 formate [cytosol] -> chloride [cytosol] + 2 formate [extracellular] | several | - | SLC26A4 | - Closed in the default model.
MAR05990 | chloride [cytosol] + K+ [cytosol] -> chloride [extracellular] + K+ [extracellular] | several | - | SLC12A7 or SLC12A4 or SLC12A5 or SLC12A6 | 12739168, 8663127
MAR04956 | 2 chloride [extracellular] + K+ [extracellular] + Na+ [extracellular] -> 2 chloride [cytosol] + K+ [cytosol] + Na+ [cytosol] | several | - | SLC12A2 or SLC12A1 | 12739168, 8640224
Bicarbonate Transport (HCl/ (Hcl/NaHCO3 Exchange) | chloride [cytosol] + H+ [cytosol] + HCO3- [extracellular] + Na+ [extracellular] <-> chloride [extracellular] + H+ [extracellular] + HCO3- [cytosol] + Na+ [cytosol] | several | - | SLC4A8 or SLC4A10 | 14722772
MAR05454 | chloride [extracellular] + 2 Na+ [extracellular] + taurine [extracellular] -> chloride [cytosol] + 2 Na+ [cytosol] + taurine [cytosol] | several | - | SLC6A6 | 12719981 Closed in the default model.
Betaine Transport by Bgt | betaine [extracellular] + chloride [extracellular] + Na+ [extracellular] <-> betaine [cytosol] + chloride [cytosol] + Na+ [cytosol] | several | - | SLC6A12 | -
MAR08890 | betaine [cytosol] -> betaine [mitochondria] | several | - | - | - Closed in the default model.
2-Methylbutyrylglycine Transport, Extracellular | chloride [cytosol] + 3 Na+ [cytosol] + 2-methylbutyrylglycine [cytosol] -> chloride [extracellular] + 3 Na+ [extracellular] + 2-methylbutyrylglycine [extracellular] | several | - | SLC6A5 | 16899062, 2345678, 15817498, 12719981 Closed in the default model.
MAR05455 | chloride [extracellular] + glycine [extracellular] + 2 Na+ [extracellular] -> chloride [cytosol] + glycine [cytosol] + 2 Na+ [cytosol] | several | - | SLC6A9 or SLC6A14 | 12719981 Closed in the default model.
3-Methyl-Crotonyl-Glycine Transport, Extracellular | chloride [cytosol] + 3 Na+ [cytosol] + 3-methylcrotonoylglycine [cytosol] -> chloride [extracellular] + 3 Na+ [extracellular] + 3-methylcrotonoylglycine [extracellular] | several | - | SLC6A5 | 20649585, 12719981 Closed in the default model.
MAR05457 | chloride [extracellular] + glycine [extracellular] + 3 Na+ [extracellular] -> chloride [cytosol] + glycine [cytosol] + 3 Na+ [cytosol] | several | - | SLC6A5 | - Closed in the default model.
Isovalerylglycine Transport, Extracellular | chloride [cytosol] + 3 Na+ [cytosol] + isovalerylglycine [cytosol] <-> chloride [extracellular] + 3 Na+ [extracellular] + isovalerylglycine [extracellular] | several | - | SLC6A5 | 20649585, 12719981
MAR06058 | chloride [extracellular] -> chloride [cytosol] | several | - | SLC26A7 or SLC26A9 | 12811560 Closed in the default model.
CLCFTRtm | chloride [cytosol] -> chloride [mitochondria] | several | - | - | - Closed in the default model.
Chloride Hydroxide Mitochondrial Transport | hydroxide [cytosol] + chloride [mitochondria] -> chloride [cytosol] + hydroxide [mitochondria] | several | - | - | - Closed in the default model.
MAR08747 | 2 hydroxide [mitochondria] + thiamin-PP [cytosol] -> 2 hydroxide [cytosol] + thiamin-PP [mitochondria] | several | - | - | - Closed in the default model.
MAR06533 | 2 chloride [extracellular] + hydroxide [cytosol] -> 2 chloride [cytosol] + hydroxide [extracellular] | several | - | SLC26A6 | - Closed in the default model.
MAR07682 | 5-formyl-THF [cytosol] + hydroxide [extracellular] <-> 5-formyl-THF [extracellular] + hydroxide [cytosol] | several | - | SLC19A1 | 9602167
5-Formyltetrahydrofolate Transport via Anion Exchange | 5-formyl-THF [extracellular] + H2O [cytosol] -> 5-formyl-THF [cytosol] + H2O [extracellular] | several | - | SLC19A1 | 11375437, 14770311 Closed in the default model.
MAR07686 | hydroxide [cytosol] + thiamin-P [extracellular] -> hydroxide [extracellular] + thiamin-P [cytosol] | several | - | SLC19A1 | 9602167 Closed in the default model.
MAR07683 | 5-methyl-THF [cytosol] + hydroxide [extracellular] -> 5-methyl-THF [extracellular] + hydroxide [cytosol] | several | - | SLC19A1 | 9602167 Closed in the default model.
MAR03916 | 5-methyl-THF [cytosol] <-> 5-methyl-THF [extracellular] | several | - | FOLR1 or FOLR3 | -
5-Methyltetrahydrofolate Transport via Anion Exchange | 5-methyl-THF [extracellular] + H2O [cytosol] -> 5-methyl-THF [cytosol] + H2O [extracellular] | several | - | SLC19A1 | 11375437, 14770311 Closed in the default model.
MAR08745 | hydroxide [cytosol] + thiamin-P [mitochondria] -> hydroxide [mitochondria] + thiamin-P [cytosol] | several | - | - | - Closed in the default model.
Thiamine Monophosphate Transport, Mitochondrial | H2O [mitochondria] + thiamin-P [cytosol] -> H2O [cytosol] + thiamin-P [mitochondria] | several | - | - | 12014993, 9755848 Closed in the default model.
Hydroxyprogesterone Transport, Antiport | 20alpha-hydroxy-4-pregnen-3-one [extracellular] + hydroxide [cytosol] -> 20alpha-hydroxy-4-pregnen-3-one [cytosol] + hydroxide [extracellular] | several | - | SLC19A1 | 17687501 Closed in the default model.
MAR07977 | 20alpha-hydroxy-4-pregnen-3-one [cytosol] <-> 20alpha-hydroxy-4-pregnen-3-one [extracellular] | several | - | - | -
Hydroxyprogesterone Transport, Active | 20alpha-hydroxy-4-pregnen-3-one [extracellular] + ATP [cytosol] + H2O [cytosol] + Na+ [extracellular] -> 20alpha-hydroxy-4-pregnen-3-one [cytosol] + ADP [cytosol] + H+ [cytosol] + Na+ [cytosol] + Pi [cytosol] | several | - | - | 14980004 Closed in the default model.
MAR07684 | folate [cytosol] + hydroxide [extracellular] -> folate [extracellular] + hydroxide [cytosol] | several | - | SLC19A1 | 9602167 Closed in the default model.
MAR05007 | folate [extracellular] -> folate [cytosol] | several | - | FOLR1 or FOLR3 or FOLR2 | 14739191, 14977409, 14998787, 16109384, 16171773, 16750224 Closed in the default model.
MAR05006 | folate [cytosol] -> folate [mitochondria] | several | - | - | 14739191, 14977409, 14998787, 16109384, 16171773, 16750224 Closed in the default model.
Folate Transport by ABCa11 | ATP [cytosol] + folate [cytosol] + H2O [cytosol] -> ADP [cytosol] + folate [extracellular] + H+ [cytosol] + Pi [cytosol] | several | - | ABCB4 or ABCC2 or ABCC1 or ABCC5 or ABCG2 or ABCC11 or ABCC4 | -
Folate Transport via Anion Antiport | folate [extracellular] + H2O [cytosol] -> folate [cytosol] + H2O [extracellular] | several | 3.1.3.11 | SLC19A1 | 11375437, 14770311 Closed in the default model.
Transport of Folate | folate [extracellular] + H+ [extracellular] -> folate [cytosol] + H+ [cytosol] | several | - | SLC46A1 | 19762432 Closed in the default model.
Folate Transport by Oat1 | AKG [cytosol] + folate [extracellular] + Na+ [extracellular] -> AKG [extracellular] + folate [cytosol] + Na+ [cytosol] | several | - | SLC22A6 | - Closed in the default model.
MAR06030 | 2-hydroxybutyrate [cytosol] + AKG [extracellular] -> 2-hydroxybutyrate [extracellular] + AKG [cytosol] | several | - | SLC16A8 or SLC16A6 or SLC16A7 or SLC16A3 or SLC16A1 or SLC16A4 or SLC16A5 | 12739169 Closed in the default model.
MAR06026 | AKG [cytosol] + L-lactate [extracellular] -> AKG [extracellular] + L-lactate [cytosol] | several | - | SLC16A8 or SLC16A6 or SLC16A7 or SLC16A3 or SLC16A1 or SLC16A4 or SLC16A5 | 12739169 Closed in the default model.
Transport of 2-Oxoadipate by Alpha-Ketoglutarate Antiport | 2-oxoadipate [cytosol] + AKG [extracellular] <-> AKG [cytosol] + 2-oxoadipate [extracellular] | several | 3.1.1.4 | - | -
MAR06027 | AKG [cytosol] + butyrate [extracellular] -> AKG [extracellular] + butyrate [cytosol] | several | - | SLC16A8 or SLC16A6 or SLC16A7 or SLC16A3 or SLC16A1 or SLC16A4 or SLC16A5 | 12739169 Closed in the default model.
Transport of Homovanillate by Oat3 | AKG [extracellular] + homovanillate [cytosol] -> AKG [cytosol] + homovanillate [extracellular] | several | - | SLC22A8 | 11967025, 12679720, 21865262 Closed in the default model.
MAR06028 | AKG [cytosol] + retinoate [extracellular] -> AKG [extracellular] + retinoate [cytosol] | several | - | SLC16A8 or SLC16A6 or SLC16A7 or SLC16A3 or SLC16A1 or SLC16A4 or SLC16A5 | 12739169 Closed in the default model.
Transport of 3-Hydroxy-Glutarate, Extracellular, Antiport | AKG [extracellular] + 3-Hydroxy-Glutarate [cytosol] -> AKG [cytosol] + 3-Hydroxy-Glutarate [extracellular] | several | - | SLC22A8 | - Closed in the default model.
MAR09623 | AKG [cytosol] + dehydroepiandrosterone sulfate [extracellular] -> AKG [extracellular] + dehydroepiandrosterone sulfate [cytosol] | several | - | SLC22A7 or SLC22A11 | - Closed in the default model.
Transport of 2-Hydroxy-Glutarate, Extracellular, Antiport | AKG [extracellular] + 2-Hydroxy-Glutarate [cytosol] -> AKG [cytosol] + 2-Hydroxy-Glutarate [extracellular] | several | - | SLC22A8 | - Closed in the default model.
MAR09624 | AKG [cytosol] + estrone 3-sulfate [extracellular] -> AKG [extracellular] + estrone 3-sulfate [cytosol] | several | - | SLC22A7 or SLC22A11 | - Closed in the default model.
Transport of Glutarate, Extracellular, Antiport | AKG [extracellular] + Glutarate [cytosol] -> AKG [cytosol] + Glutarate [extracellular] | several | - | SLC22A8 | - Closed in the default model.
MAR08022 | AKG [cytosol] + L-2-aminoadipate [mitochondria] -> AKG [mitochondria] + L-2-aminoadipate [cytosol] | several | - | SLC25A21 | - Closed in the default model.
MAR04851 | AKG [cytosol] + succinate [mitochondria] <-> AKG [mitochondria] + succinate [cytosol] | several | - | SLC25A10 | 14598172, 17173541, 18406340, 10585886, 4424886, 4441366, 5099217, 8329439
MAR04852 | AKG [cytosol] + malate [mitochondria] <-> AKG [mitochondria] + malate [cytosol] | several | - | SLC25A11 | 14598172, 17173541, 18406340, 10585886, 4424886, 4441366, 5099217, 8329439
MAR06286 | AKG [mitochondria] + citrate [cytosol] + H+ [cytosol] -> AKG [cytosol] + citrate [mitochondria] + H+ [mitochondria] | several | - | SLC25A1 | 14598172
MAR06330 | AKG [cytosol] + Pi [mitochondria] -> AKG [mitochondria] + Pi [cytosol] | several | - | SLC25A10 | 14598172, 10585886, 4424886, 4441366, 5099217, 8329439 Closed in the default model.
MAR06289 | AKG [mitochondria] + H+ [cytosol] + isocitrate [cytosol] -> AKG [cytosol] + H+ [mitochondria] + isocitrate [mitochondria] | several | - | SLC25A1 | 14598172 Closed in the default model.
MAR00713 | AKG [cytosol] + isocitrate [peroxisome] -> AKG [peroxisome] + isocitrate [cytosol] | several | - | HIF1A | 16919238, 14598172, 18406340, 8132483, 16919238, 17173541
MAR07797 | AKG [cytosol] <-> AKG [peroxisome] | several | - | - | -
MAR06290 | H+ [cytosol] + isocitrate [cytosol] + succinate [mitochondria] -> H+ [mitochondria] + isocitrate [mitochondria] + succinate [cytosol] | several | - | SLC25A1 | 14598172 Closed in the default model.
MAR04972 | citrate [cytosol] + isocitrate [mitochondria] -> citrate [mitochondria] + isocitrate [cytosol] | several | - | SLC25A1 | 14598172 Closed in the default model.
MAR04964 | citrate [mitochondria] + H+ [mitochondria] + malate [cytosol] -> citrate [cytosol] + H+ [cytosol] + malate [mitochondria] | several | - | SLC25A1 | 14598172, 18406340, 8132483, 16919238, 17173541 Closed in the default model.
MAR06287 | citrate [cytosol] + H+ [cytosol] + succinate [mitochondria] -> citrate [mitochondria] + H+ [mitochondria] + succinate [cytosol] | several | - | SLC25A1 | 14598172 Closed in the default model.
MAR04971 | citrate [mitochondria] + PEP [cytosol] -> citrate [cytosol] + PEP [mitochondria] | several | - | SLC25A1 | 14598172 Closed in the default model.
MAR06288 | citrate [cytosol] + H+ [cytosol] + oxalate [mitochondria] -> citrate [mitochondria] + H+ [mitochondria] + oxalate [cytosol] | several | - | SLC25A1 | 14598172 Closed in the default model.
MAR04957 | citrate [mitochondria] -> citrate [cytosol] | several | - | - | -
Citrate Transport, Mitochondrial | citrate [cytosol] + malate [mitochondria] -> citrate [mitochondria] + malate [cytosol] | several | 4.2.1.56 | SLC25A1 | 14598172 Closed in the default model.
MAR06276 | cis-aconitate [cytosol] + citrate [mitochondria] -> cis-aconitate [mitochondria] + citrate [cytosol] | several | - | SLC25A1 | 14598172 Closed in the default model.
MAR06298 | cis-aconitate [mitochondria] + PEP [cytosol] -> cis-aconitate [cytosol] + PEP [mitochondria] | several | - | SLC25A1 | 14598172 Closed in the default model.
MAR06277 | cis-aconitate [cytosol] + isocitrate [mitochondria] -> cis-aconitate [mitochondria] + isocitrate [cytosol] | several | - | SLC25A1 | 14598172 Closed in the default model.
Mitochondrial Carrier (Mc) Tcdb:2.A.29.7.2 | AKG [cytosol] + cis-aconitate [mitochondria] -> AKG [mitochondria] + cis-aconitate [cytosol] | several | - | SLC25A1 | 14598172, 16919238, 17173541, 18406340, 8132483 Closed in the default model.
MAR06293 | AKG [mitochondria] + cis-aconitate [cytosol] + H+ [cytosol] -> AKG [cytosol] + cis-aconitate [mitochondria] + H+ [mitochondria] | several | - | SLC25A1 | 14598172 Closed in the default model.
Mitochondrial Carrier (Mc) Tcdb:2.A.29.7.2 | AKG [cytosol] + isocitrate [mitochondria] -> AKG [mitochondria] + isocitrate [cytosol] | several | - | SLC25A1 | 14598172, 16919238, 17173541, 18406340, 8132483 Closed in the default model.
MAR06291 | H+ [cytosol] + isocitrate [cytosol] + malate [mitochondria] -> H+ [mitochondria] + isocitrate [mitochondria] + malate [cytosol] | several | - | SLC25A1 | 14598172 Closed in the default model.
MAR06297 | isocitrate [mitochondria] + PEP [cytosol] -> isocitrate [cytosol] + PEP [mitochondria] | several | - | SLC25A1 | 14598172 Closed in the default model.
MAR06292 | H+ [cytosol] + isocitrate [cytosol] + oxalate [mitochondria] -> H+ [mitochondria] + isocitrate [mitochondria] + oxalate [cytosol] | several | - | SLC25A1 | 14598172 Closed in the default model.
Mitochondrial Carrier (Mc) Tcdb:2.A.29.7.2 | isocitrate [mitochondria] + malate [cytosol] -> isocitrate [cytosol] + malate [mitochondria] | several | - | SLC25A1 | 14598172, 16919238, 17173541, 18406340, 8132483 Closed in the default model.
MAR06986 | isocitrate [cytosol] <-> isocitrate [peroxisome] | several | - | - | -
Transport of Isocitrate | isocitrate [extracellular] <-> isocitrate [cytosol] | several | - | - | -
MAR03949 | malate [mitochondria] + OAA [cytosol] -> malate [cytosol] + OAA [mitochondria] | several | - | - | - Closed in the default model.
MAR04855 | fumarate [cytosol] + malate [mitochondria] <-> fumarate [mitochondria] + malate [cytosol] | several | - | SLC25A11 | 14598172, 17173541, 18406340, 10585886, 4424886, 4441366, 5099217, 8329439
MAR04865 | malate [cytosol] + Pi [mitochondria] -> malate [mitochondria] + Pi [cytosol] | several | - | SLC25A10 | 14598172, 10585886, 4424886, 4441366, 5099217, 8329439 Closed in the default model.
MAR06295 | cis-aconitate [cytosol] + H+ [cytosol] + malate [mitochondria] -> cis-aconitate [mitochondria] + H+ [mitochondria] + malate [cytosol] | several | - | SLC25A1 | 14598172 Closed in the default model.
Mitochondrial Carrier (Mc) Tcdb:2.A.29.7.2 | cis-aconitate [mitochondria] + succinate [cytosol] -> cis-aconitate [cytosol] + succinate [mitochondria] | several | - | SLC25A1 | 14598172, 16919238, 17173541, 18406340, 8132483 Closed in the default model.
MAR06294 | cis-aconitate [cytosol] + H+ [cytosol] + succinate [mitochondria] -> cis-aconitate [mitochondria] + H+ [mitochondria] + succinate [cytosol] | several | - | SLC25A1 | 14598172 Closed in the default model.
Mitochondrial Carrier (Mc) Tcdb:2.A.29.7.2 | cis-aconitate [mitochondria] + malate [cytosol] -> cis-aconitate [cytosol] + malate [mitochondria] | several | - | SLC25A1 | 14598172, 16919238, 17173541, 18406340, 8132483 Closed in the default model.
MAR06296 | cis-aconitate [cytosol] + H+ [cytosol] + oxalate [mitochondria] -> cis-aconitate [mitochondria] + H+ [mitochondria] + oxalate [cytosol] | several | - | SLC25A1 | 14598172 Closed in the default model.
Mitochondrial Carrier (Mc) Tcdb:2.A.29.7.2 | cis-aconitate [mitochondria] + oxalate [cytosol] -> cis-aconitate [cytosol] + oxalate [mitochondria] | several | - | SLC25A1 | 14598172, 16919238, 17173541, 18406340, 8132483 Closed in the default model.
Transport of Cis-Aconitate, Extracellular | cis-aconitate [cytosol] + 3 Na+ [cytosol] -> 3 Na+ [extracellular] + cis-aconitate [extracellular] | several | - | - | - Closed in the default model.
MAR06531 | 2 chloride [extracellular] + oxalate [cytosol] -> 2 chloride [cytosol] + oxalate [extracellular] | several | - | SLC26A6 | - Closed in the default model.
MAR07902 | 2 HCO3- [cytosol] + oxalate [extracellular] -> 2 HCO3- [extracellular] + oxalate [cytosol] | several | - | SLC26A3 or SLC26A1 or SLC26A2 | - Closed in the default model.
MAR06069 | HCO3- [cytosol] + lithocholate [extracellular] + S-glutathionyl-2-4-dinitrobenzene [cytosol] <-> HCO3- [extracellular] + lithocholate [cytosol] + S-glutathionyl-2-4-dinitrobenzene [extracellular] | several | - | SLCO1A2 and SLCO1B3 | 11076394, 11076396, 14579113
MAR06070 | HCO3- [cytosol] + lithocholate [extracellular] + S-glutathionyl-ethacrynic acid [cytosol] <-> HCO3- [extracellular] + lithocholate [cytosol] + S-glutathionyl-ethacrynic acid [extracellular] | several | - | SLCO1A2 and SLCO1B3 | 11076394, 11076396, 14579113
MAR06073 | HCO3- [cytosol] + S-glutathionyl-ethacrynic acid [cytosol] + taurolithocholate [extracellular] <-> HCO3- [extracellular] + S-glutathionyl-ethacrynic acid [extracellular] + taurolithocholate [cytosol] | several | - | SLCO1A2 and SLCO1B3 | 11076394, 11076396, 14579113
MAR06078 | HCO3- [cytosol] + S-glutathionyl-2-4-dinitrobenzene [cytosol] + ursodeoxycholate [extracellular] <-> HCO3- [extracellular] + S-glutathionyl-2-4-dinitrobenzene [extracellular] + ursodeoxycholate [cytosol] | several | - | SLCO1A2 and SLCO1B3 | 11076394, 11076396, 14579113
MAR06081 | HCO3- [cytosol] + S-glutathionyl-2-4-dinitrobenzene [cytosol] + tauroursodeoxycholate [extracellular] <-> HCO3- [extracellular] + S-glutathionyl-2-4-dinitrobenzene [extracellular] + tauroursodeoxycholate [cytosol] | several | - | SLCO1A2 and SLCO1B3 | 11076394, 11076396, 14579113
MAR06084 | glycoursodeoxycholate [extracellular] + HCO3- [cytosol] + S-glutathionyl-2-4-dinitrobenzene [cytosol] <-> glycoursodeoxycholate [cytosol] + HCO3- [extracellular] + S-glutathionyl-2-4-dinitrobenzene [extracellular] | several | - | SLCO1A2 and SLCO1B3 | 11076394, 11076396, 14579113
MAR06088 | HCO3- [cytosol] + S-glutathionyl-ethacrynic acid [cytosol] + sulfoglycolithocholate [extracellular] <-> HCO3- [extracellular] + S-glutathionyl-ethacrynic acid [extracellular] + sulfoglycolithocholate [cytosol] | several | - | SLCO1A2 and SLCO1B3 | 11076394, 11076396, 14579113
MAR06090 | HCO3- [cytosol] + S-glutathionyl-2-4-dinitrobenzene [cytosol] + sulfotaurolithocholate [extracellular] <-> HCO3- [extracellular] + S-glutathionyl-2-4-dinitrobenzene [extracellular] + sulfotaurolithocholate [cytosol] | several | - | SLCO1A2 and SLCO1B3 | 11076394, 11076396, 14579113
MAR06093 | HCO3- [cytosol] + S-glutathionyl-2-4-dinitrobenzene [cytosol] + sulfochenodeoxycholate [extracellular] <-> HCO3- [extracellular] + S-glutathionyl-2-4-dinitrobenzene [extracellular] + sulfochenodeoxycholate [cytosol] | several | - | SLCO1A2 and SLCO1B3 | 11076394, 11076396, 14579113